Path2Models BMID000000141577: Reactions with no subsystem (part 3 of 4)
Organism: Bordetella bronchiseptica (strain ATCC BAA-588 / NCTC 13252 / RB50)
634 reactions and 592 genes.

reaction | equation | compartment | EC | gene rule | PMID
MNXR36837_i | CO(2) + a 3-oxoacyl-[acp] + holo-[acyl-carrier protein] ⇌ a 2,3,4-saturated fatty acyl-[acp] + a malonyl-[acp] | intracellular | 2.3.1.41 | MetaCyc_BB3758_MONOMER or MetaCyc_BB3754_MONOMER | -
MNXR20330_i | H(+) + NADH(2-) + a trans-2-enoyl-[acyl-carrier protein] ⇌ a 2,3,4-saturated fatty acyl-[acp] + NAD(+) | intracellular | 1.3.1.9 | MetaCyc_BB4282_MONOMER or MetaCyc_BB1383_MONOMER | -
MNXR20331_i | H(+) + a trans-2-enoyl-[acyl-carrier protein] + NADPH ⇌ NADP(+) + a 2,3,4-saturated fatty acyl-[acp] | intracellular | 1.3.1.10 | MetaCyc_BB4282_MONOMER | -
MNXR23717_i | H2O + NADP(+) + 3-demethylubiquinol-7 ⇌ H(+) + 6-methoxy-3-methyl-2-all-trans-heptaprenyl-1,4-benzoquinol + dioxygen + NADPH | intracellular | 1.14.13.- | - | -
MNXR63717_i | H2O + 3-demethylubiquinol-10 + an oxidized electron acceptor ⇌ AH2 + dioxygen + 2-decaprenyl-6-methoxy-3-methylhydroquinone | intracellular | 1.14.-.- | - | -
MNXR63719_i | H2O + an oxidized electron acceptor + 3-demethylubiquinol-9 ⇌ 6-methoxy-3-methyl-2-all-trans-nonaprenyl-1,4-benzoquinol + AH2 + dioxygen | intracellular | 1.14.-.- | MetaCyc_BB0874_MONOMER | -
MNXR23731_i | H(+) + 6-methoxy-3-methyl-2-all-trans-nonaprenyl-1,4-benzoquinol + S-adenosyl-L-homocysteine ⇌ S-adenosyl-L-methionine + 2-methoxy-6-all trans-nonaprenyl-2-methoxy-1,4-benzoquinol | intracellular | 2.1.1.201 | - | -
MNXR23730_i | H2O + 2-methoxy-6-all trans-nonaprenyl-2-methoxy-1,4-benzoquinol ⇌ 2 H(+) + dioxygen + 2-methoxy-6-(all-trans-nonaprenyl)phenol | intracellular | 1.14.3.- | - | -
MNXR23729_i | H(+) + S-adenosyl-L-homocysteine + 2-methoxy-6-(all-trans-nonaprenyl)phenol ⇌ S-adenosyl-L-methionine + 3-(all-trans-nonaprenyl)benzene-1,2-diol | intracellular | 2.1.1.222 | - | -
MNXR23727_i | H2O + NADP(+) + 3-(all-trans-nonaprenyl)benzene-1,2-diol ⇌ H(+) + dioxygen + NADPH + 2-nonaprenylphenol | intracellular | 1.14.13.- | - | -
MNXR37857_i | H(+) + nonaprenyl-4-hydroxybenzoate ⇌ CO(2) + 2-nonaprenylphenol | intracellular | 4.1.1.- | - | -
MNXR64084_i | a cis-delta15-C34:1-[acp] + a malonyl-[acp] ⇌ a cis-delta17-3-oxo-C36:1-[acp] + CO(2) + holo-[acyl-carrier protein] | intracellular | 2.3.1.41 | MetaCyc_BB3754_MONOMER | -
acyl-ACP:1-acyl-sn-glycerol-3-phosphate 2-O-acyltransferase | a 1,2-diacylglycerol-3-phosphate + holo-[acyl-carrier protein] ⇌ 1-acyl-sn-glycerol 3-phosphate + acyl-[acyl-carrier protein] | intracellular | 2.3.1.51 | MetaCyc_BB4092_MONOMER | -
MNXR61508_i | CO(2) + a 3-oxoacyl-[acp] + holo-[acyl-carrier protein] ⇌ a malonyl-[acp] + acyl-[acyl-carrier protein] | intracellular | 2.3.1.41 | MetaCyc_BB3754_MONOMER | -
MNXR20525_i | acetyl-[acyl-carrier protein] + CO(2) ⇌ a malonyl-[acp] | intracellular | 2.3.1.- | MetaCyc_BB3754_MONOMER | -
MNXR62017_i | H(+) + holo-[acyl-carrier protein] + malonyl-CoA ⇌ CoA + a malonyl-[acp] | intracellular | 2.3.1.39 | MetaCyc_BB3757_MONOMER | -
MNXR36778_i | a 3-oxo-cis-vaccenoyl-[acp] + CO(2) + holo-[acyl-carrier protein] ⇌ a palmitoleoyl-[acp] + a malonyl-[acp] | intracellular | 2.3.1.179 | - | -
MNXR37224_i | (KDO)2-(palmitoleoyl)-lipid IVA + holo-[acyl-carrier protein] ⇌ a palmitoleoyl-[acp] + (KDO)2-lipid IVA | intracellular | 2.3.1.- | MetaCyc_BB0193_MONOMER | -
MNXR37790_i | a 3-oxo-petroslinoyl-[acp] + CO(2) + holo-[acyl-carrier protein] ⇌ a Δ4-hexadecenoyl-[acp] + a malonyl-[acp] | intracellular | - | - | -
MNXR37931_i | a cis-Δ3-decenoyl-[acp] + a malonyl-[acp] ⇌ a 3-oxo-cis-Δ5-dodecenoyl-[acp] + CO(2) + holo-[acyl-carrier protein] | intracellular | - | MetaCyc_BB3754_MONOMER | -
MNXR38093_i | H(+) + UDP-2,3-bis(3-hydroxytetradecanoyl)-D-glucosamine(2-) + holo-[acyl-carrier protein] ⇌ UDP-3-O-[(3R)-3-hydroxytetradecanoyl]-D-glucosamine(1-) + an (3R)-3-hydroxymyristoyl-[acp] | intracellular | 2.3.1.191 | MetaCyc_BB2615_MONOMER | -
MNXR23879_i | H2O + a trans tetradec-2-enoyl-[acp] ⇌ an (3R)-3-hydroxymyristoyl-[acp] | intracellular | 4.2.1.59 | - | -
MNXR63775_i | H2O + a stearoyl-[acp] ⇌ H(+) + stearate + holo-[acyl-carrier protein] | intracellular | 3.1.2.14 | - | -
MNXR37887_i | H2O + a palmitoyl-[acp] ⇌ H(+) + palmitate + holo-[acyl-carrier protein] | intracellular | 3.1.2.14 | - | -
MNXR37668_i | ATP + octanoate + holo-[acyl-carrier protein] ⇌ diphosphate(3-) + AMP + an octanoyl-[acp] | intracellular | 6.2.1.20 | - | -
MNXR23950_i | H(+) + NADH(2-) + a trans oct-2-enoyl-[acp] ⇌ an octanoyl-[acp] + NAD(+) | intracellular | 1.3.1.9 | MetaCyc_BB4282_MONOMER or MetaCyc_BB1383_MONOMER | -
MNXR21100_i | H(+) + NADH(2-) + 3-methoxy-4-hydroxyphenylglycolaldehyde ⇌ 3-methoxy-4-hydroxyphenylglycol + NAD(+) | intracellular | 1.1.1.1 | MetaCyc_BB2775_MONOMER or MetaCyc_BB4838_MONOMER | -
MNXR22689_i | H(+) + NADH(2-) + 3-indoleglycolaldehyde ⇌ NAD(+) + indole-3-glycol | intracellular | 1.1.1.1 | MetaCyc_BB2775_MONOMER or MetaCyc_BB4838_MONOMER | -
MNXR62112_i | H2O + NAD(+) + 5-oxo-1,2-campholide ⇌ H(+) + NADH(2-) + (1R,4R)-bornane-2,5-dione + dioxygen | intracellular | 1.14.13.162 | - | -
MNXR26379_i | 2 H(+) + NADH(2-) + urate ⇌ 9H-xanthine + H2O + NAD(+) | intracellular | 1.17.1.4 | MetaCyc_BB0392_MONOMER | -
MNXR20352_i | H(+) + 2 a reduced [2Fe-2S] ferredoxin + NAD(+) ⇌ NADH(2-) + 2 an oxidized [2Fe-2S] ferredoxin | intracellular | 1.18.1.3 | MetaCyc_BB0727_MONOMER | -
MNXR20704_i | H2O + octanal + NAD(+) ⇌ 2 H(+) + NADH(2-) + octanoate | intracellular | 1.2.1.3 | MetaCyc_BB2388_MONOMER or MetaCyc_BB0651_MONOMER or MetaCyc_BB2647_MONOMER or MetaCyc_BB4643_MONOMER | -
RXN-10818 | phenylacetaldehyde + NAD(+) + H2O ⇌ phenylacetate + NADH(2-) + 2 H(+) | intracellular | - | MetaCyc_BB2388_MONOMER or MetaCyc_BB0651_MONOMER or MetaCyc_BB2647_MONOMER or MetaCyc_BB4643_MONOMER | -
MNXR24001_i | H2O + NAD(+) + 3-dimethylsulfoniopropionaldehyde ⇌ 2 H(+) + NADH(2-) + S,S-dimethyl-beta-propiothetin | intracellular | 1.2.1.3 | MetaCyc_BB2388_MONOMER or MetaCyc_BB0651_MONOMER or MetaCyc_BB2647_MONOMER or MetaCyc_BB4643_MONOMER | -
MNXR22555_i | H2O + D-glyceraldehyde 3-phosphate + NAD(+) ⇌ 2 H(+) + NADH(2-) + 3-phospho-D-glycerate | intracellular | 1.2.1.3 | MetaCyc_BB2388_MONOMER or MetaCyc_BB0651_MONOMER or MetaCyc_BB2647_MONOMER or MetaCyc_BB4643_MONOMER | -
MNXR63220_i | H2O + fatty aldehyde + NAD(+) ⇌ H(+) + NADH(2-) + fatty acid anion | intracellular | 1.2.1.3 | MetaCyc_BB2388_MONOMER or MetaCyc_BB0651_MONOMER or MetaCyc_BB2647_MONOMER or MetaCyc_BB4643_MONOMER | -
Monocarboxylic acid amide amidohydrolase | H2O + monocarboxylic acid amide ⇌ H(+) + NH4(+) + fatty acid anion | intracellular | 3.5.1.4 | MetaCyc_BB4111_MONOMER or MetaCyc_BB4299_MONOMER or MetaCyc_BB0405_MONOMER or MetaCyc_BB2488_MONOMER or MetaCyc_BB0638_MONOMER or MetaCyc_BB0694_MONOMER or MetaCyc_BB4925_MONOMER or MetaCyc_BB2998_MONOMER or MetaCyc_BB4983_MONOMER or MetaCyc_BB1142_MONOMER or MetaCyc_BB1166_MONOMER or MetaCyc_BB1225_MONOMER or MetaCyc_BB3382_MONOMER or MetaCyc_BB1508_MONOMER or MetaCyc_BB3200_MONOMER | -
N-Acyl-D-glutamate amidohydrolase | H2O + N-acyl-D-glutamates(2-) ⇌ D-glutamate + fatty acid anion | intracellular | 3.5.1.82 | MetaCyc_BB3285_MONOMER | -
MNXR37222_i | 4 H(+) + H2O + 4 porphobilinogen(1-) ⇌ 4 H(+) + 4 NH4(+) + hydroxymethylbilane | intracellular | 2.5.1.61 | MetaCyc_BB2085_MONOMER | -
MNXR32575_i | H2O + uroporphyrinogen III(8-) ⇌ hydroxymethylbilane | intracellular | 4.2.1.75 | MetaCyc_BB2086_MONOMER | -
R314-RXN | nicotinamide + H2O ⇌ H(+) + NH4(+) + nicotinate | intracellular | - | MetaCyc_BB4111_MONOMER or MetaCyc_BB4299_MONOMER or MetaCyc_BB0405_MONOMER or MetaCyc_BB2488_MONOMER or MetaCyc_BB0638_MONOMER or MetaCyc_BB0694_MONOMER or MetaCyc_BB4925_MONOMER or MetaCyc_BB2998_MONOMER or MetaCyc_BB4983_MONOMER or MetaCyc_BB1142_MONOMER or MetaCyc_BB1166_MONOMER or MetaCyc_BB1225_MONOMER or MetaCyc_BB3382_MONOMER or MetaCyc_BB1508_MONOMER or MetaCyc_BB3200_MONOMER | -
N-carbamoyl-L-amino acid amidohydrolase | CO(2) + NH4(+) + an L-amino acid ⇌ N-carbamoyl-L-amino acid + H2O | intracellular | 3.5.1.87 | MetaCyc_BB2432_MONOMER or MetaCyc_BB2648_MONOMER or MetaCyc_BB0693_MONOMER | -
2,3-diaminopropanoate ammonia-lyase (adding water; pyruvate-forming) | H(+) + 3-amino-L-alanine + H2O ⇌ 2 NH4(+) + pyruvate | intracellular | 4.3.1.15 | MetaCyc_BB1521_MONOMER | -
MNXR21397_i | H(+) + diphosphate(3-) + N-acetylmuramoyl-L-alanyl-D-isoglutaminyl-N-(β-D-asparaginyl)-L-lysyl-D-alanyl-D-alanine-diphosphoundecaprenyl-N-acetylglucosamine + AMP ⇌ N-acetylmuramoyl-L-alanyl-D-isoglutaminyl-N-(β-D-asparatyl)-L-lysyl-D-alanyl-D-alanine-diphosphoundecaprenyl-N-acetylglucosamine + NH4(+) + ATP | intracellular | 6.3.1.- | MetaCyc_BB0136_MONOMER or MetaCyc_BB0880_MONOMER | -
D-amino-acid:(acceptor) oxidoreductase (deaminating) | H2O + a D-amino acid + an oxidized electron acceptor ⇌ H(+) + NH4(+) + AH2 + a 2-oxocarboxylate | intracellular | 1.4.99.1 | MetaCyc_BB2777_MONOMER or MetaCyc_BB3049_MONOMER or MetaCyc_BB3209_MONOMER | -
MNXR63831_i | H2O + 4-ethylphenol + an oxidized electron acceptor ⇌ AH2 + 4-(1-hydroxyethyl)phenol | intracellular | 1.17.99.- | - | -
MNXR63274_i | H2O + 3-indoleglycolaldehyde + an oxidized electron acceptor ⇌ H(+) + AH2 + indole-3-glycolate | intracellular | 1.2.1.- | - | -
MNXR63433_i | AH2 + neurosporene ⇌ all-trans-zeta-carotene + an oxidized electron acceptor | intracellular | 1.3.99.- | - | -
RXN-7181 | L-proline + an oxidized electron acceptor ⇌ (S)-1-pyrroline-5-carboxylate + AH2 | intracellular | - | MetaCyc_BB2024_MONOMER | -
NADH:acceptor oxidoreductase | H(+) + NADH(2-) + an oxidized electron acceptor ⇌ AH2 + NAD(+) | intracellular | 1.6.99.3, 1.6.99.5 | MetaCyc_BB0992_MONOMER or MetaCyc_BB0958_MONOMER | -
3-methyl-2-oxobutanoate:NAD+ oxidoreductase (CoA-mehtylpropanoylating) | CoA + 3-methyl-2-oxobutanoate + NAD(+) ⇌ NADH(2-) + CO(2) + isobutyryl-CoA | intracellular | 1.2.1.25 | MetaCyc_BB4704A_MONOMER | -
MNXR63788_i | H(+) + a palmitoyl-[acp] + malonyl-CoA ⇌ a 3-oxo-stearoyl-[acp] + CoA + CO(2) | intracellular | 2.3.1.41 | MetaCyc_BB3754_MONOMER | -
MNXR63793_i | H(+) + a hexanoyl-[acp] + malonyl-CoA ⇌ CoA + CO(2) + a 3-oxo-octanoyl-[acp] | intracellular | 2.3.1.41 | MetaCyc_BB3754_MONOMER | -
MNXR63796_i | H(+) + a dodecanoyl-[acp] + malonyl-CoA ⇌ CoA + CO(2) + a 3-oxo-myristoyl-[acp] | intracellular | 2.3.1.41 | MetaCyc_BB3754_MONOMER | -
1-Carboxyvinyl carboxyphosphonate phosphorylmutase (decarboxylating) | H(+) + 1-carboxylatovinyl carboxylatophosphonate(3-) ⇌ CO(2) + 3-[hydroxy(oxido)phosphoranyl]pyruvate(2-) | intracellular | 2.7.8.23 | MetaCyc_BB4108_MONOMER or MetaCyc_BB0718_MONOMER or MetaCyc_BB1341_MONOMER | -
2-Aryl-2-methylmalonate carboxy-lyase | 2-aryl-2-methylmalonic acid ⇌ CO(2) + 2-arylpropionate | intracellular | 4.1.1.76 | MetaCyc_BB0965_MONOMER | -
MNXR22886_i | H(+) + 3-methyl-2-oxobutanoate ⇌ CO(2) + isobutyraldehyde | intracellular | 4.1.1.72 | MetaCyc_BB1215_MONOMER | -
MNXR63716_i | H(+) + 3-decaprenyl-4-hydroxybenzoate ⇌ CO(2) + 2-decaprenylphenol | intracellular | 4.1.1.- | - | -
MNXR23720_i | H2O + NADP(+) + 3-(all-trans-decaprenyl)benzene-1,2-diol ⇌ H(+) + dioxygen + NADPH + 2-decaprenylphenol | intracellular | 1.14.13.- | - | -
[(1R)-2,2,3-trimethyl-5-oxocyclopent-3-enyl]acetyl-CoA,NADPH:oxygen oxidoreductase (1,5-lactonizing) | H(+) + [(1R)-2,2,3-trimethyl-5-oxocyclopent-3-enyl]acetyl-CoA + dioxygen + NADPH ⇌ [(2R)-3,3,4-trimethyl-6-oxo-3,6-dihydro-1H-pyran-2-yl]acetyl-CoA + H2O + NADP(+) | intracellular | 1.14.13.160 | - | -
MNXR62113_i | H(+) + Δ2,5-3,4,4-trimethylpimelyl-CoA ⇌ [(2R)-3,3,4-trimethyl-6-oxo-3,6-dihydro-1H-pyran-2-yl]acetyl-CoA | intracellular | - | - | -
MNXR23722_i | H2O + NADP(+) + 2-decaprenyl-6-methoxyhydroquinone ⇌ H(+) + dioxygen + 2-decaprenyl-6-methoxyphenol + NADPH | intracellular | 1.14.13.- | - | -
MNXR23721_i | H(+) + S-adenosyl-L-homocysteine + 2-decaprenyl-6-methoxyphenol ⇌ S-adenosyl-L-methionine + 3-(all-trans-decaprenyl)benzene-1,2-diol | intracellular | 2.1.1.222 | - | -
MNXR23718_i | H(+) + ubiquinol-7 + S-adenosyl-L-homocysteine ⇌ S-adenosyl-L-methionine + 3-demethylubiquinol-7 | intracellular | 2.1.1.64 | MetaCyc_BB3475_MONOMER | -
MNXR23723_i | H(+) + S-adenosyl-L-homocysteine + 2-decaprenyl-6-methoxy-3-methylhydroquinone ⇌ S-adenosyl-L-methionine + 2-decaprenyl-6-methoxyhydroquinone | intracellular | 2.1.1.201 | - | -
MNXR23725_i | H(+) + S-adenosyl-L-homocysteine + ubiquinol-10 ⇌ S-adenosyl-L-methionine + 3-demethylubiquinol-10 | intracellular | 2.1.1.64 | MetaCyc_BB3475_MONOMER | -
S-adenosyl-L-methionine:uroporphyrinogen-III C-methyltransferase | H(+) + S-adenosyl-L-homocysteine + precorrin-1(8-) ⇌ S-adenosyl-L-methionine + uroporphyrinogen III(8-) | intracellular | 2.1.1.107 | MetaCyc_BB1367_MONOMER | -
MNXR6043_i | S-adenosyl-L-homocysteine + precorrin-2(7-) ⇌ S-adenosyl-L-methionine + precorrin-1(8-) | intracellular | 2.1.1.107 | MetaCyc_BB1367_MONOMER | -
MNXR710_i | H(+) + S-adenosyl-L-homocysteine + menaquinol-8 ⇌ S-adenosyl-L-methionine + 2-demethylmenaquinol-8 | intracellular | 2.1.1.163 | MetaCyc_BB1256_MONOMER | -
MNXR61903_i | S-adenosyl-L-methionine + peptidyl-glutamate ⇌ a protein-L-glutamate--O5-methyl-ester + S-adenosyl-L-homocysteine | intracellular | 2.1.1.80 | MetaCyc_BB2549_MONOMER | -
MNXR62022_i | methanol + peptidyl-glutamate ⇌ a protein-L-glutamate--O5-methyl-ester + H2O | intracellular | 3.1.1.61 | MetaCyc_BB2550_MONOMER | -
MNXR1632_i | H(+) + S-adenosyl-L-homocysteine + ubiquinol-8 ⇌ S-adenosyl-L-methionine + 3-demethylubiquinol-8 | intracellular | 2.1.1.64 | MetaCyc_BB3475_MONOMER | -
2.1.1.61-RXN | a tRNA: + S-adenosyl-L-methionine ⇌ S-adenosyl-L-homocysteine + tRNA containing 5-methylaminomethyl-2-thiouridylate | intracellular | - | MetaCyc_BB1950_MONOMER | -
S-adenosyl-L-methionine:tRNA 5-methylaminomethyl-2-thiouridine methyltransferase | H(+) + S-adenosyl-L-homocysteine + tRNA containing 5-methylaminomethyl-2-thiouridylate ⇌ S-adenosyl-L-methionine + a tRNA containing 5-aminomethyl-2-thiouridine | intracellular | 2.1.1.61 | MetaCyc_BB1950_MONOMER | -
MNXR35271_i | H(+) + S-adenosyl-L-homocysteine + ubiquinol-9 ⇌ S-adenosyl-L-methionine + 3-demethylubiquinol-9 | intracellular | 2.1.1.64 | MetaCyc_BB3475_MONOMER | -
R02961 | H(+) + DNA-6-Methyl-Amino-Purines + S-adenosyl-L-homocysteine ⇌ DNA-Adenines + S-adenosyl-L-methionine | intracellular | 2.1.1.72 | MetaCyc_BB2181_MONOMER or MetaCyc_BB0912_MONOMER or MetaCyc_BB3607_MONOMER | -
2.1.1.73-RXN | DNA-Cytosines + S-adenosyl-L-methionine ⇌ a DNA 5-methylcytosine: + S-adenosyl-L-homocysteine | intracellular | - | MetaCyc_BB0307_MONOMER or MetaCyc_BB1668_MONOMER | -
MNXR19361_i | H(+) + S-adenosyl-L-homocysteine + a protein L-β-isoaspartate α-methyl ester ⇌ S-adenosyl-L-methionine + a [protein]-L-β-isoaspartate | intracellular | 2.1.1.77 | MetaCyc_BB4461_MONOMER or MetaCyc_BB3019_MONOMER | -
S-Adenosyl-L-methionine:unsaturated-phospholipid methyltransferase (cyclizing) | H(+) + S-adenosyl-L-homocysteine + a phospholipid cyclopropane fatty acid ⇌ a phospholipid olefinic fatty acid + S-adenosyl-L-methionine | intracellular | 2.1.1.79 | MetaCyc_BB3369_MONOMER | -
TRNA-GUANINE-N1--METHYLTRANSFERASE-RXN | a tRNA: + S-adenosyl-L-methionine ⇌ S-adenosyl-L-homocysteine + tRNA containing N1-methylguanine: | intracellular | - | MetaCyc_BB3186_MONOMER | -
MNXR49860_i | H(+) + S-adenosyl-L-homocysteine + 5'-deoxyadenosine + L-methionine zwitterion + an unsulfurated sulfur acceptor + 2-methylthio-N-6-isopentyl adenosine-37 tRNA ⇌ 2 S-adenosyl-L-methionine + N-6-isopentyl adenosine-37 tRNA + S-sulfanyl-[acceptor] | intracellular | 2.8.1.- | MetaCyc_BB3681_MONOMER | -
MNXR49040_i | H(+) + biotin + 2 5'-deoxyadenosine + 2 L-methionine zwitterion + an unsulfurated sulfur acceptor ⇌ dethiobiotin(1-) + 2 S-adenosyl-L-methionine + S-sulfanyl-[acceptor] | intracellular | 2.8.1.6 | MetaCyc_BB1337_MONOMER | -
MNXR24277_i | S-adenosyl-L-homocysteine + a methylated ribosomal protein L11 ⇌ S-adenosyl-L-methionine + a non-methylated ribosomal protein L11 | intracellular | - | MetaCyc_BB4388_MONOMER | -
MNXR63548_i | H(+) + H2O + (3,4-dihydroxyphenyl)acetate + FAD ⇌ H(+) + FADH2 + dioxygen + 4-hydroxyphenylacetate | intracellular | 1.14.14.9 | - | -
L-phenylalanine,tetrahydrobiopterin:oxygen oxidoreductase(4-hydroxylating) | 5,6,7,8-tetrahydrobiopterin + dioxygen + L-phenylalanine ⇌ 4a-hydroxytetrahydrobiopterin + L-tyrosine zwitterion | intracellular | 1.14.16.1 | - | -
MNXR37718_i | 4a-hydroxytetrahydrobiopterin ⇌ H2O + 7,8-dihydrobiopterin | intracellular | 4.2.1.96 | MetaCyc_BB4106_MONOMER | -
MNXR37719_i | 5,6,7,8-tetrahydrobiopterin + NAD(+) ⇌ H(+) + NADH(2-) + 7,8-dihydrobiopterin | intracellular | 1.5.1.- | - | -
MNXR23934_i | H(+) + NADH(2-) + a trans-octadec-2-enoyl-[acp] ⇌ a stearoyl-[acp] + NAD(+) | intracellular | 1.3.1.9 | MetaCyc_BB4282_MONOMER or MetaCyc_BB1383_MONOMER | -
MNXR23948_i | H(+) + NADH(2-) + a crotonyl-[acp] ⇌ a butyryl-[acp] + NAD(+) | intracellular | 1.3.1.9 | MetaCyc_BB4282_MONOMER or MetaCyc_BB1383_MONOMER | -
MNXR23949_i | H(+) + NADH(2-) + a trans hex-2-enoyl-[acp] ⇌ a hexanoyl-[acp] + NAD(+) | intracellular | 1.3.1.9 | MetaCyc_BB4282_MONOMER or MetaCyc_BB1383_MONOMER | -
MNXR23952_i | H(+) + NADH(2-) + a trans dodec-2-enoyl-[acp] ⇌ a dodecanoyl-[acp] + NAD(+) | intracellular | 1.3.1.9 | MetaCyc_BB4282_MONOMER or MetaCyc_BB1383_MONOMER | -
MNXR23953_i | H(+) + NADH(2-) + a trans tetradec-2-enoyl-[acp] ⇌ a myristoyl-[acp] + NAD(+) | intracellular | 1.3.1.9 | MetaCyc_BB4282_MONOMER or MetaCyc_BB1383_MONOMER | -
MNXR23954_i | H(+) + NADH(2-) + a trans hexadecenoyl-[acp] ⇌ a palmitoyl-[acp] + NAD(+) | intracellular | 1.3.1.9 | MetaCyc_BB4282_MONOMER or MetaCyc_BB1383_MONOMER | -
MNXR61936_i | 2 H(+) + NADH(2-) + sirohydrochlorin ⇌ H(+) + precorrin-2(7-) + NAD(+) | intracellular | 1.3.1.76 | MetaCyc_BB1367_MONOMER | -
acyl-[acyl-carrier-protein]:NAD+ oxidoreductase | H(+) + NADH(2-) + a trans-2-enoyl-[acyl-carrier protein] ⇌ NAD(+) + acyl-[acyl-carrier protein] | intracellular | 1.3.1.9 | MetaCyc_BB4282_MONOMER or MetaCyc_BB1383_MONOMER | -
FADH2:NAD+ oxidoreductase | 2 H(+) + NADH(2-) + FAD ⇌ H(+) + FADH2 + NAD(+) | intracellular | 1.5.1.37, 1.5.1.45 | - | -
R07465 | 2-iminoacetate + C15815 + L-tyrosine zwitterion ⇌ 4-methyl-5-(2-phosphonatooxyethyl)thiazole(2-) | intracellular | - | BB4459 | -
R07464 | 4-methyl-5-(2-phosphonatooxyethyl)thiazole(2-) ⇌ C15815 + 1-deoxy-D-xylulose 5-phosphate(2-) + L-tyrosine zwitterion | intracellular | - | BB4459 | -
superoxide:superoxide oxidoreductase | 2 H(+) + 2 superoxide ⇌ hydrogen peroxide + dioxygen | intracellular | 1.15.1.1 | MetaCyc_BB2012_MONOMER or MetaCyc_BB0852_MONOMER or MetaCyc_BB3357_MONOMER | -
DIHYDROOROTOX-RXN | (S)-dihydroorotate + dioxygen ⇌ orotate + hydrogen peroxide | intracellular | - | MetaCyc_BB3975_MONOMER | -
MNXR49242_i | orotate + an electron-transfer-related quinol ⇌ (S)-dihydroorotate + an electron-transfer-related quinone | intracellular | 1.3.5.2 | MetaCyc_BB3975_MONOMER | -
MNXR49357_i | an electron-transfer-related quinone + hydrogen sulfide ⇌ intracellular S0 + an electron-transfer-related quinol | intracellular | 1.8.5.4 | - | -
MNXR49244_i | pyruvate + an electron-transfer-related quinol ⇌ an electron-transfer-related quinone + (R)-lactate | intracellular | 1.1.5.- | MetaCyc_BB4787_MONOMER | -
MNXR49455_i | 9,9'-di-cis-zeta-carotene + an electron-transfer-related quinone ⇌ 7,9,9'-tri-cis-neurosporene + an electron-transfer-related quinol | intracellular | - | - | -
MNXR21447_i | 7,9,9'-tri-cis-neurosporene ⇌ 9'-cis-neurosporene | intracellular | 5.2.1.- | - | -
MNXR49456_i | 7,7',9,9'-tetra-cis-lycopene + an electron-transfer-related quinol ⇌ an electron-transfer-related quinone + 7,9,9'-tri-cis-neurosporene | intracellular | - | - | -
MNXR655_i | H2O + NADP(+) + indole-3-acetaldehyde ⇌ 2 H(+) + indole-3-acetate + NADPH | intracellular | 1.2.1.5 | - | -
MNXR21002_i | H(+) + methanol + indole-3-acetate ⇌ methyl indole-3-acetate + H2O | intracellular | 3.1.1.1 | MetaCyc_BB4837_MONOMER | -
MNXR63293_i | H2O + 3-ammoniopropanal + NADP(+) ⇌ 2 H(+) + beta-alanine zwitterion + NADPH | intracellular | 1.2.1.- | MetaCyc_BB2388_MONOMER or MetaCyc_BB0651_MONOMER or MetaCyc_BB2647_MONOMER or MetaCyc_BB4643_MONOMER | -
MNXR22737_i | H(+) + (R)-pantothenate ⇌ beta-alanine zwitterion + (R)-pantolactone | intracellular | 6.3.2.- | MetaCyc_BB4438_MONOMER | -
MNXR22954_i | H(+) + NADP(+) + a trans-3-enoyl-CoA ⇌ a 2-trans-4-cis-dienoyl-CoA + NADPH | intracellular | 1.3.1.34 | MetaCyc_BB4756_MONOMER | -
MNXR22990_i | H(+) + NADPH + a trans-2,trans-4-dienoyl-CoA ⇌ a trans-2-enoyl-CoA + NADP(+) | intracellular | 1.3.1.34 | MetaCyc_BB4756_MONOMER | -
MNXR20332_i | a cis-3-enoyl-CoA ⇌ a trans-2-enoyl-CoA | intracellular | 5.3.3.8 | MetaCyc_BB0457_MONOMER or MetaCyc_BB4704_MONOMER or MetaCyc_BB4707_MONOMER or MetaCyc_BB3035_MONOMER | -
MNXR23890_i | a petrosel-2-enoyl-[acp] + NADPH ⇌ a petroselinoyl-[acp] + NADP(+) | intracellular | 1.3.1.- | - | -
MNXR20300_i | H(+) + trans-Δ2, cis-Δ4-decadienoyl-CoA + NADPH ⇌ NADP(+) + trans-dec-2-enoyl-CoA | intracellular | 1.3.1.34 | MetaCyc_BB4756_MONOMER | -
MNXR24132_i | H(+) + a trans-Δ3-cis-Δ5-dodecenoyl-[acp] + NADPH ⇌ a cis-Δ5-dodecenoyl-[acp] + NADP(+) | intracellular | 1.3.1.10 | MetaCyc_BB4282_MONOMER | -
5,6,7,8-tetrahydropteridine:NADP+ oxidoreductase | H(+) + 6,7-dihydropteridine + NADPH ⇌ 5,6,7,8-tetrahydropteridine + NADP(+) | intracellular | 1.5.1.34 | MetaCyc_BB3091_MONOMER | -
NADPH2:quinone oxidoreductase | a quinone + NADPH ⇌ NADP(+) + semiquinone | intracellular | 1.6.5.5 | MetaCyc_BB1893_MONOMER | -
MNXR62018_i | H(+) + malonyl-CoA ⇌ CO(2) + acetyl-CoA(4-) | intracellular | 4.1.1.9 | MetaCyc_BB3361_MONOMER | -
MNXR61853_i | CoA + a [methyl-Co(III) corrinoid Fe-S protein] + carbon monoxide ⇌ acetyl-CoA(4-) + a [Co(I) corrinoid Fe-S protein] | intracellular | 2.3.1.169 | MetaCyc_BB0343_MONOMER or MetaCyc_BB0657_MONOMER or MetaCyc_BB0667_MONOMER or MetaCyc_BB4808_MONOMER or MetaCyc_BB2824_MONOMER or MetaCyc_BB1153_MONOMER or MetaCyc_BB1575_MONOMER | -
MNXR20834_i | CoA + 4-methyl-3-oxoadipyl-CoA ⇌ acetyl-CoA(4-) + methylsuccinyl-CoA | intracellular | 2.3.1.174 | - | -
TDPFUCACTRANS-RXN.c | H(+) + CoA + dTDP-4-acetamido-4,6-dideoxy-D-galactose ⇌ dTDP-4-amino-4,6-dideoxy-D-galactose + acetyl-CoA(4-) | intracellular | 2.3.1.-, 2.3.1.210 | - | -
MNXR61851_i | CoA + acetoacetyl-CoA ⇌ 2 acetyl-CoA(4-) | intracellular | 2.3.1.9 | MetaCyc_BB2014_MONOMER or MetaCyc_BB2263_MONOMER or MetaCyc_BB4250_MONOMER or MetaCyc_BB0614_MONOMER or MetaCyc_BB0665_MONOMER or MetaCyc_BB0765_MONOMER or MetaCyc_BB2763_MONOMER or MetaCyc_BB4766_MONOMER or MetaCyc_BB4804_MONOMER or MetaCyc_BB1086_MONOMER or MetaCyc_BB3140_MONOMER or MetaCyc_BB3364_MONOMER or MetaCyc_BB4947_MONOMER | -
MNXR63875_i | a biotinylated [BCCP dimer] + malonyl-CoA ⇌ a carboxylated-biotinylated [BCCP dimer] + acetyl-CoA(4-) | intracellular | 6.4.1.2 | MetaCyc_BB4734_MONOMER or MetaCyc_BB1737_MONOMER or MetaCyc_BB3772_MONOMER | -
MNXR7076_i | H(+) + (3E)-5-oxopent-3-ene-1,2,5-tricarboxylate ⇌ CO(2) + 2-oxohept-3-enedioate | intracellular | 4.1.1.68 | - | -
MNXR64061_i | H(+) + 2-carboxyl-cerotoyl-CoA ⇌ hexacosanoyl-CoA + CO(2) | intracellular | 6.4.1.3 | - | -
MNXR24112_i | H(+) + pyruvate + a [pyruvate dehydrogenase E2 protein] N6-lipoyl-L-lysine ⇌ CO(2) + a [pyruvate dehydrogenase E2 protein] N6-S-acetyldihydrolipoyl-L-lysine | intracellular | 1.2.4.1 | MetaCyc_BB2536_MONOMER or MetaCyc_BB4705_MONOMER or MetaCyc_BB3672_MONOMER | -
MNXR62024_i | H(+) + isobutyryl-CoA + FAD ⇌ H(+) + FADH2 + methylacrylyl-CoA | intracellular | 1.3.8.- | MetaCyc_BB0611_MONOMER | -
MNXR62029_i | H2O + methylacrylyl-CoA ⇌ 3-hydroxy-2-methylpropanoyl-CoA(4-) | intracellular | 4.2.1.17 | MetaCyc_BB2072_MONOMER or MetaCyc_BB2284_MONOMER or MetaCyc_BB0612_MONOMER or MetaCyc_BB0629_MONOMER or MetaCyc_BB0664_MONOMER or MetaCyc_BB4589_MONOMER or MetaCyc_BB4614_MONOMER or MetaCyc_BB4798_MONOMER or MetaCyc_BB0860_MONOMER or MetaCyc_BB1001_MONOMER or MetaCyc_BB1123_MONOMER or MetaCyc_BB1144_MONOMER or MetaCyc_BB1501_MONOMER or MetaCyc_BB2261_MONOMER or MetaCyc_BB4255_MONOMER or MetaCyc_BB0750_MONOMER or MetaCyc_BB2771_MONOMER or MetaCyc_BB2773_MONOMER or MetaCyc_BB4711_MONOMER or MetaCyc_BB4755_MONOMER or MetaCyc_BB4757_MONOMER or MetaCyc_BB4805_MONOMER or MetaCyc_BB1038_MONOMER or MetaCyc_BB3429_MONOMER or MetaCyc_BB1794_MONOMER | -
3-Hydroxy-2-methylpropanoyl-CoA hydrolase | H(+) + CoA + 3-hydroxy-2-isobutyrate ⇌ 3-hydroxy-2-methylpropanoyl-CoA(4-) + H2O | intracellular | 3.1.2.4 | MetaCyc_BB2631_MONOMER | -
L-Ornithine:2-oxo-acid aminotransferase | L-ornithinium(1+) + a 2-oxocarboxylate ⇌ L-glutamic 5-semialdehyde zwitterion + an L-amino acid | intracellular | 2.6.1.13 | MetaCyc_BB0834_MONOMER | -
MNXR61958_i | 5-L-glutamyl amino acid + a peptide ⇌ a (5-L-glutamyl)-L-peptide + an L-amino acid | intracellular | 2.3.2.2 | MetaCyc_BB3964_MONOMER or MetaCyc_BB4243_MONOMER or MetaCyc_BB2516_MONOMER or MetaCyc_BB4050_MONOMER or MetaCyc_BB4223_MONOMER or MetaCyc_BB0978_MONOMER | -
MNXR61739_i | H2O + a peptide ⇌ an L-amino acid + a peptide | intracellular | 3.4.11.1, 3.4.11.14, 3.4.11.16, 3.4.11.9, 3.4.16.5, 3.4.17.1, 3.4.17.18, 3.4.17.19 | MetaCyc_BB3736_MONOMER | -
MNXR61786_i | H2O + a peptide with a leader sequence ⇌ a leader sequence + a peptide | intracellular | 3.4.21.89 | MetaCyc_BB3747_MONOMER | -
MNXR61742_i | protein polypeptide chain ⇌ a peptide | intracellular | 3.4.11.15, 3.4.11.20, 3.4.11.21, 3.4.11.3, 3.4.11.6, 3.4.18.1, 3.4.21.-, 3.4.21.1, 3.4.21.10, 3.4.21.100, 3.4.21.102, 3.4.21.103, 3.4.21.106, 3.4.21.107, 3.4.21.108, 3.4.21.109, 3.4.21.112, 3.4.21.117, 3.4.21.118, 3.4.21.12, 3.4.21.19, 3.4.21.2, 3.4.21.20, 3.4.21.25, 3.4.21.26, 3.4.21.3, 3.4.21.34, 3.4.21.35, 3.4.21.36, 3.4.21.37, 3.4.21.39, 3.4.21.4, 3.4.21.48, 3.4.21.49, 3.4.21.50, 3.4.21.53, 3.4.21.57, 3.4.21.59, 3.4.21.61, 3.4.21.62, 3.4.21.63, 3.4.21.64, 3.4.21.65, 3.4.21.66, 3.4.21.67, 3.4.21.70, 3.4.21.71, 3.4.21.76, 3.4.21.78, 3.4.21.79, 3.4.21.80, 3.4.21.81, 3.4.21.82, 3.4.21.90, 3.4.21.91, 3.4.21.92, 3.4.21.93, 3.4.21.94, 3.4.21.96, 3.4.21.97, 3.4.21.99, 3.4.22.1, 3.4.22.10, 3.4.22.15, 3.4.22.16, 3.4.22.2, 3.4.22.25, 3.4.22.27, 3.4.22.3, 3.4.22.30, 3.4.22.31, 3.4.22.32, 3.4.22.33, 3.4.22.34, 3.4.22.35, 3.4.22.37, 3.4.22.38, 3.4.22.39, 3.4.22.41, 3.4.22.42, 3.4.22.43, 3.4.22.44, 3.4.22.46, 3.4.22.47, 3.4.22.48, 3.4.22.50, 3.4.22.51, 3.4.22.52, 3.4.22.6, 3.4.22.67, 3.4.22.7, 3.4.22.8, 3.4.23.1, 3.4.23.12, 3.4.23.16, 3.4.23.18, 3.4.23.19, 3.4.23.2, 3.4.23.20, 3.4.23.21, 3.4.23.22, 3.4.23.23, 3.4.23.24, 3.4.23.25, 3.4.23.26, 3.4.23.28, 3.4.23.29, 3.4.23.3, 3.4.23.30, 3.4.23.31, 3.4.23.32, 3.4.23.34, 3.4.23.40, 3.4.23.41, 3.4.23.42, 3.4.23.44, 3.4.23.47, 3.4.23.49, 3.4.23.5, 3.4.24.1, 3.4.24.11, 3.4.24.12, 3.4.24.15, 3.4.24.17, 3.4.24.18, 3.4.24.20, 3.4.24.21, 3.4.24.22, 3.4.24.23, 3.4.24.24, 3.4.24.25, 3.4.24.26, 3.4.24.27, 3.4.24.28, 3.4.24.29, 3.4.24.30, 3.4.24.31, 3.4.24.33, 3.4.24.34, 3.4.24.35, 3.4.24.36, 3.4.24.37, 3.4.24.38, 3.4.24.39, 3.4.24.40, 3.4.24.41, 3.4.24.42, 3.4.24.43, 3.4.24.44, 3.4.24.45, 3.4.24.46, 3.4.24.47, 3.4.24.48, 3.4.24.49, 3.4.24.50, 3.4.24.51, 3.4.24.52, 3.4.24.53, 3.4.24.54, 3.4.24.6, 3.4.24.60, 3.4.24.61, 3.4.24.62, 3.4.24.63, 3.4.24.65, 3.4.24.66, 3.4.24.67, 3.4.24.69, 3.4.24.72, 3.4.24.73, 3.4.24.74, 3.4.24.78, 3.4.24.81, 3.4.24.83, 3.4.24.85, 3.4.25.1, 5.3.4.1 | MetaCyc_BB2254_MONOMER | -
MNXR61806_i | H2O + peptidoglycan ⇌ N-acetylmuramate + a peptide | intracellular | 3.4.24.32, 3.5.1.28 | MetaCyc_BB0503_MONOMER or MetaCyc_BB4056_MONOMER | -
MNXR61613_i | pyruvate + 3'-phospho-L-histidine ⇌ a [protein]-L-histidine + phosphoenolpyruvate | intracellular | 2.7.3.9 | MetaCyc_BB2155_MONOMER | -
MNXR62005_i | 3'-phospho-L-histidine + alpha-lactose ⇌ lactose 6-phosphate + a [protein]-L-histidine | intracellular | 2.7.1.69 | MetaCyc_BB4507_MONOMER | -
MNXR61950_i | H2O + a [protein]-L-histidine + D-fructofuranose 1-phosphate(2-) ⇌ keto-D-fructose + 3'-phospho-L-histidine | intracellular | 2.7.1.69 | MetaCyc_BB4507_MONOMER | -
MNXR61610_i | sucrose + 3'-phospho-L-histidine ⇌ a [protein]-L-histidine + sugar phosphate | intracellular | 2.7.1.69 | MetaCyc_BB4507_MONOMER | -
MNXR2041_i | diphosphate(3-) + AMP + octanoyl-CoA(4-) ⇌ CoA + ATP + octanoate | intracellular | 6.2.1.2, 6.2.1.3 | MetaCyc_BB0532_MONOMER or MetaCyc_BB4175_MONOMER or MetaCyc_BB1789_MONOMER | -
RXN0-902 | hypoxanthine + H2O ⇌ 2 H(+) + 9H-xanthine | intracellular | - | MetaCyc_BB0392_MONOMER | -
MNXR62071_i | ATP + messenger RNA ⇌ diphosphate(3-) + messenger RNA | intracellular | 2.7.7.19 | MetaCyc_BB4063_MONOMER | -
MNXR20434_i | ATP + a glutamine synthase ⇌ diphosphate(3-) + adenylyl-glutamine synthase | intracellular | 2.7.7.42 | MetaCyc_BB0301_MONOMER or MetaCyc_BB3233_MONOMER | -
TRNA-ADENYLYLTRANSFERASE-RXN | a tRNA: + ATP ⇌ a tRNA containing a 3' CCA end + a tRNA: + diphosphate(3-) | intracellular | - | MetaCyc_BB0207_MONOMER | -
Deoxynucleoside triphosphate:DNA deoxynucleotidyltransferase | 2'-deoxyribonucleoside triphosphate + DNA ⇌ diphosphate(3-) + DNA | intracellular | 2.7.7.31, 2.7.7.49, 2.7.7.7 | MetaCyc_BB3088_MONOMER or MetaCyc_BB4275_MONOMER or MetaCyc_BB2638_MONOMER or MetaCyc_BB4988_MONOMER or MetaCyc_BB3239_MONOMER or MetaCyc_BB1438_MONOMER or MetaCyc_BB3379_MONOMER or MetaCyc_BB3401_MONOMER | -
MNXR36846_i | DNA ⇌ DNA + a nucleoside monophosphate | intracellular | 3.1.11.2 | MetaCyc_BB2496_MONOMER | -
MNXR36848_i | a nucleoside monophosphate ⇌ RNase II degradation substrate mRNA | intracellular | 3.1.13.1 | MetaCyc_BB1975_MONOMER | -
5'-ribonucleotide phosphohydrolase | H2O + a nucleoside monophosphate ⇌ ribonucleoside + phosphate | intracellular | 3.1.3.31, 3.1.3.5 | MetaCyc_BB0433_MONOMER | -
MNXR14612_i | diphosphate(3-) + RNA ⇌ RNA + ribonucleoside triphosphate | intracellular | 2.7.7.48, 2.7.7.6 | MetaCyc_BB0014_MONOMER or MetaCyc_BB0015_MONOMER or MetaCyc_BB0057_MONOMER or MetaCyc_BB2972_MONOMER | -
MNXR17217_i | RNA + ribonucleoside diphosphate ⇌ RNA + phosphate | intracellular | 2.7.7.56, 2.7.7.8 | MetaCyc_BB2961_MONOMER or MetaCyc_BB3881_MONOMER | -
ATP:nucleoside-diphosphate phosphotransferase | H(+) + ATP + ribonucleoside diphosphate ⇌ ribonucleoside triphosphate + ADP | intracellular | 2.7.4.6 | MetaCyc_BB3179_MONOMER | -